Organism: Bacteroides salyersiae WAL 10018 = DSM 18765 = JCM 12988
Category: Metabolite Pathway / Metabolic
Propagated by homology from SMP0000925

Summary
The biosynthesis of folic acid begins as a product of purine nucleotides de novo biosynthesis pathway. Purine nucleotides are involved in a reaction with water through a GTP cyclohydrolase 1 protein complex, resulting in a hydrogen ion, formic acid and 7,8-dihydroneopterin 3-triphosphate. The latter compound is dephosphorylated through a dihydroneopterin triphosphate pyrophosphohydrolase resulting in the release of a pyrophosphate, hydrogen ion and 7,8-dihydroneopterin 3-phosphate. The latter product reacts with water spontaneously resulting in the release of a phosphate and a 7,8 -dihydroneopterin. 7,8 -dihydroneopterin reacts with a dihydroneopterin aldolase, releasing a glycoaldehyde and 6-hydroxymethyl-7,9-dihydropterin. Continuing, 6-hydroxymethyl-7,9-dihydropterin is phosphorylated with a ATP-driven 6-hydroxymethyl-7,8-dihydropterin pyrophosphokinase resulting in a (2-amino-4-hydroxy-7,8-dihydropteridin-6-yl)methyl diphosphate. Chorismate is metabolized by reacting with L-glutamine through a 4-amino-4-deoxychorismate synthase resulting in L-glutamic acid and 4-amino-4-deoxychorismate. The latter product is then catalyzed via an aminodeoxychorismate lyase resulting in pyruvic acid, hydrogen ion and p-aminobenzoic acid. (2-amino-4-hydroxy-7,8-dihydropteridin-6-yl)methyl diphosphate and p-aminobenzoic acid react with the help of a dihydropteroate synthase resulting in pyrophosphate and 7,8-dihydropteroic acid. This compound then reacts with L-glutamic acid through an ATP driven bifunctional folylpolyglutamate synthease / dihydrofolate synthease resulting in a 7,8-dihydrofolate monoglutamate. 7,8-dihydrofolate monoglutamate is then reduced via a NADPH mediated dihydrofolate reductase resulting in a tetrahydrofate which will continue and become a metabolite of the folate pathway

Pathway: Folate Biosynthesis (SMP0428011)